Microbial metabolism in diverse environments - Hermetia illucens (black soldier fly)
KEGG pathway his01120
Organism: Hermetia illucens (black soldier fly) (Eukaryotes > Animals > Insects > Diptera)
Genes are placed on KEGG's reference pathway by orthology. The organism may not use every step.
Class: Pathway map

[Pentose phosphate pathway (Pentose phosphate cycle) (module M00004, complete in this genome)]
Step 1: beta-D-Glucose 6-phosphate <=> D-Glucono-1,5-lactone 6-phosphate. beta-D-Glucose 6-phosphate + NADP+ <=> D-Glucono-1,5-lactone 6-phosphate + NADPH + H+ (R02736, EC 1.1.1.363, 1.1.1.49). Catalysed by glucose-6-phosphate 1-dehydrogenase: Zw (119660747). Alternatively: beta-D-Glucose 6-phosphate + NAD+ <=> D-Glucono-1,5-lactone 6-phosphate + NADH + H+ (R10907, EC 1.1.1.363). Catalysed by glucose-6-phosphate 1-dehydrogenase: Zw.
Step 2: D-Glucono-1,5-lactone 6-phosphate <=> 6-Phospho-D-gluconate. D-Glucono-1,5-lactone 6-phosphate + H2O <=> 6-Phospho-D-gluconate (R02035, EC 3.1.1.31). Catalysed by 6-phosphogluconolactonase: 119654595.
Step 3: 6-Phospho-D-gluconate <=> D-Ribulose 5-phosphate. 6-Phospho-D-gluconate + NADP+ <=> D-Ribulose 5-phosphate + CO2 + NADPH + H+ (R01528, EC 1.1.1.44). Catalysed by 6-phosphogluconate dehydrogenase: Pgd (119646870). Alternatively: 6-Phospho-D-gluconate + NAD+ <=> D-Ribulose 5-phosphate + CO2 + NADH + H+ (R10221, EC 1.1.1.343). Catalysed by 6-phosphogluconate dehydrogenase: Pgd.
Step 4: D-Ribulose 5-phosphate <=> D-Xylulose 5-phosphate (R01529, EC 5.1.3.1). Catalysed by ribulose-phosphate 3-epimerase: Rpe (119646274).
Step 5: From the product of step 3: D-Ribulose 5-phosphate <=> D-Ribose 5-phosphate. D-Ribose 5-phosphate <=> D-Ribulose 5-phosphate (R01056, EC 5.3.1.6). Catalysed by ribose 5-phosphate isomerase A: Rpi (119655770).
Step 6: D-Ribose 5-phosphate + D-Xylulose 5-phosphate <=> Sedoheptulose 7-phosphate + D-Glyceraldehyde 3-phosphate. Sedoheptulose 7-phosphate + D-Glyceraldehyde 3-phosphate <=> D-Ribose 5-phosphate + D-Xylulose 5-phosphate (R01641, EC 2.2.1.1). Catalysed by transketolase: 119659268.
Step 7: Sedoheptulose 7-phosphate + D-Glyceraldehyde 3-phosphate <=> D-Erythrose 4-phosphate + D-Fructose 6-phosphate (R08575, EC 2.2.1.2). Catalysed by transaldolase: Taldo (119654266).
Step 8: D-Erythrose 4-phosphate + D-Xylulose 5-phosphate <=> D-Fructose 6-phosphate + D-Glyceraldehyde 3-phosphate. D-Fructose 6-phosphate + D-Glyceraldehyde 3-phosphate <=> D-Erythrose 4-phosphate + D-Xylulose 5-phosphate (R01067, EC 2.2.1.1). Catalysed by transketolase: 119659268.
Step 9: D-Fructose 6-phosphate <=> alpha-D-Glucose 6-phosphate. alpha-D-Glucose 6-phosphate <=> D-Fructose 6-phosphate (R13199, EC 5.3.1.9). Catalysed by glucose-6-phosphate isomerase: Pgi (119653449).
Step 10: alpha-D-Glucose 6-phosphate <=> beta-D-Glucose 6-phosphate (R02739, EC 5.1.3.15, 5.3.1.9). Catalysed by glucose-6-phosphate 1-epimerase: 119651523; glucose-6-phosphate isomerase: Pgi.

[Reductive pentose phosphate cycle (Calvin cycle) (module M00165, partly present)]
Step 1: CO2 + D-Ribulose 1,5-bisphosphate <=> 3-Phospho-D-glycerate. Reaction R00024. No gene is listed for this step.
Step 2: 3-Phospho-D-glycerate <=> 3-Phospho-D-glyceroyl phosphate. ATP + 3-Phospho-D-glycerate <=> ADP + 3-Phospho-D-glyceroyl phosphate (R01512, EC 2.7.2.3). Catalysed by phosphoglycerate kinase: Pgk (119656137).
Step 3: 3-Phospho-D-glyceroyl phosphate <=> D-Glyceraldehyde 3-phosphate. D-Glyceraldehyde 3-phosphate + Orthophosphate + NAD+ <=> 3-Phospho-D-glyceroyl phosphate + NADH + H+ (R01061, EC 1.2.1.12). Catalysed by glyceraldehyde 3-phosphate dehydrogenase (phosphorylating): 119648594.
Step 4: D-Glyceraldehyde 3-phosphate <=> Glycerone phosphate (R01015, EC 5.3.1.1). Catalysed by triosephosphate isomerase (TIM): Tpi (119656671).
Step 5: D-Glyceraldehyde 3-phosphate + Glycerone phosphate <=> D-Fructose 1,6-bisphosphate. D-Fructose 1,6-bisphosphate <=> Glycerone phosphate + D-Glyceraldehyde 3-phosphate (R01068, EC 4.1.2.13). Catalysed by fructose-bisphosphate aldolase, class I: Ald1 (119660519).
Step 6: D-Fructose 1,6-bisphosphate <=> D-Fructose 6-phosphate. D-Fructose 1,6-bisphosphate + H2O <=> D-Fructose 6-phosphate + Orthophosphate (R00762, EC 3.1.3.11). Catalysed by fructose-1,6-bisphosphatase I: fbp (119650930).
Step 7: D-Fructose 6-phosphate + D-Glyceraldehyde 3-phosphate <=> D-Erythrose 4-phosphate + D-Xylulose 5-phosphate. Reaction R01067 (119659268), as in step 8 of module M00004.
Step 8: D-Erythrose 4-phosphate + Glycerone phosphate <=> Sedoheptulose 1,7-bisphosphate. Sedoheptulose 1,7-bisphosphate <=> Glycerone phosphate + D-Erythrose 4-phosphate (R01829, EC 4.1.2.13). Catalysed by fructose-bisphosphate aldolase, class I: Ald1.
Step 9: From the product of step 7: D-Erythrose 4-phosphate + D-Fructose 6-phosphate <=> Sedoheptulose 7-phosphate + D-Glyceraldehyde 3-phosphate. Reaction R08575 (Taldo), as in step 7 of module M00004.
Step 10: From the product of step 8: Sedoheptulose 1,7-bisphosphate <=> Sedoheptulose 7-phosphate. Reaction R01845. No gene is listed for this step.
Step 11: Sedoheptulose 7-phosphate + D-Glyceraldehyde 3-phosphate <=> D-Ribose 5-phosphate + D-Xylulose 5-phosphate. Reaction R01641 (119659268), as in step 6 of module M00004.
Step 12: D-Ribose 5-phosphate <=> D-Ribulose 5-phosphate. Reaction R01056 (Rpi), as in step 5 of module M00004.
Step 13: From the product of step 11: D-Xylulose 5-phosphate <=> D-Ribulose 5-phosphate. Reaction R01529 (Rpe), as in step 4 of module M00004.
Step 14: D-Ribulose 5-phosphate <=> D-Ribulose 1,5-bisphosphate. Reaction R01523. No gene is listed for this step.

[Further reactions]
- Acetyl-CoA <=> Malonyl-CoA. ATP + Acetyl-CoA + HCO3- <=> ADP + Orthophosphate + Malonyl-CoA (R00742, EC 6.4.1.2). Catalysed by acetyl-CoA carboxylase / biotin carboxylase 1: ACC (119654073).
- 3-Hydroxypropionyl-CoA <=> Propenoyl-CoA. 3-Hydroxypropionyl-CoA <=> Propenoyl-CoA + H2O (R03045, EC 4.2.1.17). Catalysed by enoyl-CoA hydratase: Echs1 (119654997); enoyl-CoA hydratase / long-chain 3-hydroxyacyl-CoA dehydrogenase: Mtpalpha (119650780).
- Succinate <=> Fumarate. Quinone + Succinate <=> Hydroquinone + Fumarate (R02164, EC 1.3.5.1). Catalysed by succinate dehydrogenase (ubiquinone) flavoprotein subunit: 119654484, SdhA (119655822); succinate dehydrogenase (ubiquinone) iron-sulfur subunit: SdhB (119661265); succinate dehydrogenase (ubiquinone) cytochrome b560 subunit: 119654542; succinate dehydrogenase (ubiquinone) membrane anchor subunit: SdhD (119652312).
- Fumarate <=> (S)-Malate. (S)-Malate <=> Fumarate + H2O (R01082, EC 4.2.1.2). Catalysed by fumarate hydratase, class II: 119653601.
- Crotonoyl-CoA <=> (S)-3-Hydroxybutanoyl-CoA. (S)-3-Hydroxybutanoyl-CoA <=> Crotonoyl-CoA + H2O (R03026, EC 4.2.1.17). Catalysed by enoyl-CoA hydratase: Echs1; enoyl-CoA hydratase / long-chain 3-hydroxyacyl-CoA dehydrogenase: Mtpalpha.
- (S)-3-Hydroxybutanoyl-CoA <=> Acetoacetyl-CoA. (S)-3-Hydroxybutanoyl-CoA + NAD+ <=> Acetoacetyl-CoA + NADH + H+ (R01975, EC 1.1.1.35). Catalysed by 3-hydroxyacyl-CoA dehydrogenase: 119653729.
- Acetoacetyl-CoA <=> Acetyl-CoA. 2 Acetyl-CoA <=> CoA + Acetoacetyl-CoA (R00238, EC 2.3.1.9). Catalysed by acetyl-CoA C-acetyltransferase: Acat2 (119649954), Acat1 (119654848).
- Pyruvate <=> Oxaloacetate. ATP + Pyruvate + HCO3- <=> ADP + Orthophosphate + Oxaloacetate (R00344, EC 6.4.1.1). Catalysed by pyruvate carboxylase: PCB (119653661).
- Oxaloacetate <=> (S)-Malate. (S)-Malate + NAD+ <=> Oxaloacetate + NADH + H+ (R00342, EC 1.1.1.37). Catalysed by malate dehydrogenase: Mdh1 (119647193), 119658154; malate dehydrogenase: 119647083, 119652055, 119652194, 119653489, 119654124, 119658178, Mdh2 (119660438).
- 2-Oxoglutarate <=> Isocitrate. Isocitrate + NADP+ <=> 2-Oxoglutarate + CO2 + NADPH + H+ (R00267, EC 1.1.1.42). Catalysed by isocitrate dehydrogenase: Idh (119648135), 119653121, 119655936.
- Isocitrate <=> cis-Aconitate. Isocitrate <=> cis-Aconitate + H2O (R01900, EC 4.2.1.3). Catalysed by aconitate hydratase: mAcon1 (119648529), 119651168.
- cis-Aconitate <=> Citrate. Citrate <=> cis-Aconitate + H2O (R01325, EC 4.2.1.3). Catalysed by aconitate hydratase: mAcon1, 119651168.
- Citrate <=> Acetyl-CoA. ATP + Citrate + CoA <=> ADP + Orthophosphate + Acetyl-CoA + Oxaloacetate (R00352, EC 2.3.3.8). Catalysed by ATP citrate (pro-S)-lyase: ATPCL (119648075).
- Oxaloacetate + Acetyl-CoA <=> Citrate. Citrate + CoA <=> Acetyl-CoA + H2O + Oxaloacetate (R00351, EC 2.3.3.1). Catalysed by citrate synthase: kdn (119653680).
- Isocitrate <=> Oxalosuccinate. Isocitrate + NADP+ <=> Oxalosuccinate + NADPH + H+ (R01899, EC 1.1.1.42). Catalysed by isocitrate dehydrogenase: Idh, 119653121, 119655936.
- Oxalosuccinate <=> 2-Oxoglutarate. Oxalosuccinate <=> 2-Oxoglutarate + CO2 (R00268, EC 1.1.1.42). Catalysed by isocitrate dehydrogenase: Idh, 119653121, 119655936.
- 2-Oxoglutarate <=> L-Glutamate. L-Glutamate + NADP+ + H2O <=> 2-Oxoglutarate + Ammonia + NADPH + H+ (R00248, EC 1.4.1.3). Catalysed by glutamate dehydrogenase (NAD(P)+): Gdh (119656531), bb8 (119659492).
- Glutaryl-CoA <=> Crotonoyl-CoA. Glutaryl-CoA + Electron-transferring flavoprotein <=> Crotonoyl-CoA + Reduced electron-transferring flavoprotein + CO2 (R02488, EC 1.3.8.6). Catalysed by glutaryl-CoA dehydrogenase: 119657777.
- Glycine <=> L-Serine. 5,10-Methylenetetrahydrofolate + Glycine + H2O <=> Tetrahydrofolate + L-Serine (R00945, EC 2.1.2.1). Catalysed by glycine hydroxymethyltransferase: Shmt (119655240).
- L-Serine <=> Hydroxypyruvate. L-Serine + Glyoxylate <=> Hydroxypyruvate + Glycine (R00588, EC 2.6.1.45). Catalysed by alanine-glyoxylate transaminase / serine-glyoxylate transaminase / serine-pyruvate transaminase: Agxt (119646183).
- Hydroxypyruvate <=> D-Glycerate. D-Glycerate + NAD+ <=> Hydroxypyruvate + NADH + H+ (R01388, EC 1.1.1.81). Catalysed by glyoxylate/hydroxypyruvate reductase: 119659958.
- D-Glycerate <=> 2-Phospho-D-glycerate. D-Glycerate + ATP <=> 2-Phospho-D-glycerate + ADP (R08572, EC 2.7.1.165). Catalysed by glycerate 2-kinase: 119646964.
- 2-Phospho-D-glycerate <=> Phosphoenolpyruvate. 2-Phospho-D-glycerate <=> Phosphoenolpyruvate + H2O (R00658, EC 4.2.1.11). Catalysed by enolase 1/2/3: Eno (119652842).
- 5-Carboxy-2-pentenoyl-CoA <=> (3S)-3-Hydroxyadipyl-CoA. 5-Carboxy-2-pentenoyl-CoA + H2O <=> (3S)-3-Hydroxyadipyl-CoA (R06942, EC 4.2.1.17). Catalysed by enoyl-CoA hydratase: Echs1; enoyl-CoA hydratase / long-chain 3-hydroxyacyl-CoA dehydrogenase: Mtpalpha.
- (3S)-3-Hydroxyadipyl-CoA <=> 3-Oxoadipyl-CoA. (3S)-3-Hydroxyadipyl-CoA + NAD+ <=> 3-Oxoadipyl-CoA + NADH + H+ (R06941, EC 1.1.1.35). Catalysed by 3-hydroxyacyl-CoA dehydrogenase: 119653729.
- Oxaloacetate <=> L-Aspartate. L-Aspartate + 2-Oxoglutarate <=> Oxaloacetate + L-Glutamate (R00355, EC 2.6.1.1). Catalysed by aspartate aminotransferase, cytoplasmic: Got1 (119650287); aspartate aminotransferase, mitochondrial: Got2 (119653618).
- Pyruvate <=> L-Alanine. L-Alanine + 2-Oxoglutarate <=> Pyruvate + L-Glutamate (R00258, EC 2.6.1.2). Catalysed by alanine transaminase: 119649612, 119656719, 119656720, 119657148.
- Acetate <=> Acetyl-CoA. ATP + Acetate + CoA <=> AMP + Diphosphate + Acetyl-CoA (R00235, EC 6.2.1.1). Catalysed by acetyl-CoA synthetase: AcCoAS (119648010).
- Formate + Tetrahydrofolate <=> 10-Formyltetrahydrofolate. Tetrahydrofolate + Formate + ATP <=> ADP + Orthophosphate + 10-Formyltetrahydrofolate (R00943, EC 6.3.4.3). Catalysed by methylenetetrahydrofolate dehydrogenase (NADP+) / methenyltetrahydrofolate cyclohydrolase / formyltetrahydrofolate synthetase: pug (119658784).
- 10-Formyltetrahydrofolate <=> 5,10-Methenyltetrahydrofolate. 5,10-Methenyltetrahydrofolate + H2O <=> 10-Formyltetrahydrofolate + H+ (R01655, EC 3.5.4.9). Catalysed by methylenetetrahydrofolate dehydrogenase (NADP+) / methenyltetrahydrofolate cyclohydrolase / formyltetrahydrofolate synthetase: pug.
- 5,10-Methenyltetrahydrofolate <=> 5,10-Methylenetetrahydrofolate. 5,10-Methylenetetrahydrofolate + NADP+ <=> 5,10-Methenyltetrahydrofolate + NADPH (R01220, EC 1.5.1.5). Catalysed by methylenetetrahydrofolate dehydrogenase (NADP+) / methenyltetrahydrofolate cyclohydrolase / formyltetrahydrofolate synthetase: pug.
- (2R)-3-Sulfolactate <=> 3-Sulfopyruvate. (2R)-3-Sulfolactate + NAD+ <=> 3-Sulfopyruvate + NADH + H+ (R07136, EC 1.1.1.37). Catalysed by malate dehydrogenase: Mdh1, 119658154; malate dehydrogenase: 119647083, 119652055, 119652194, 119653489, 119654124, 119658178, Mdh2.
- 3-Oxopropanoate <=> Acetyl-CoA. 3-Oxopropanoate + CoA + NAD+ <=> Acetyl-CoA + CO2 + NADH + H+ (R00705, EC 1.2.1.18, 1.2.1.27). Catalysed by malonate-semialdehyde dehydrogenase (acetylating) / methylmalonate-semialdehyde dehydrogenase: 119653395, 119653397.
- 3-Oxopropanoate <=> Acetyl-CoA. 3-Oxopropanoate + CoA + NADP+ <=> Acetyl-CoA + CO2 + NADPH + H+ (R00706, EC 1.2.1.18). Catalysed by malonate-semialdehyde dehydrogenase (acetylating) / methylmalonate-semialdehyde dehydrogenase: 119653395, 119653397.
- D-Fructose 6-phosphate <=> D-Fructose 1,6-bisphosphate. ATP + D-Fructose 6-phosphate <=> ADP + D-Fructose 1,6-bisphosphate (R00756, EC 2.7.1.11). Catalysed by 6-phosphofructokinase 1: Pfk (119658869).
- (S)-Malate <=> Pyruvate + CO2. (S)-Malate + NADP+ <=> Pyruvate + CO2 + NADPH + H+ (R00216, EC 1.1.1.40). Catalysed by malate dehydrogenase (oxaloacetate-decarboxylating)(NADP+): Men-b (119651219), Men (119651406).
- Sulfate <=> Adenylyl sulfate. ATP + Sulfate <=> Diphosphate + Adenylyl sulfate (R00529, EC 2.7.7.4). Catalysed by 3'-phosphoadenosine 5'-phosphosulfate synthase: Papss (119648976).
- Adenylyl sulfate <=> 3'-Phosphoadenylyl sulfate. ATP + Adenylyl sulfate <=> ADP + 3'-Phosphoadenylyl sulfate (R00509, EC 2.7.1.25). Catalysed by 3'-phosphoadenosine 5'-phosphosulfate synthase: Papss.
- Acetaldehyde <=> Acetate. Acetaldehyde + NAD+ + H2O <=> Acetate + NADH + H+ (R00710, EC 1.2.1.3). Catalysed by aldehyde dehydrogenase (NAD+): Aldh (119653748), 119658905, 119658906, 119659499, 119659862, 119660003, 119660009; aldehyde dehydrogenase family 7 member A1: 119657503.
- Acetaldehyde <=> Acetate. Acetaldehyde + NADP+ + H2O <=> Acetate + NADPH + H+ (R00711, EC 1.2.1.5). Catalysed by aldehyde dehydrogenase (NAD(P)+): Aldh-III (119646976).
- Glycolate <=> Glyoxylate. Glycolate + NADP+ <=> Glyoxylate + NADPH + H+ (R00465, EC 1.1.1.79). Catalysed by glyoxylate/hydroxypyruvate reductase: 119659958.
- Glycolate <=> Glyoxylate. Glycolate + Oxygen <=> Glyoxylate + Hydrogen peroxide (R00475, EC 1.1.3.15). Catalysed by (S)-2-hydroxy-acid oxidase: 119653866, 119654872, 119655078, 119655079.
- 3-Hydroxypropanoate <=> 3-Oxopropanoate. 3-Hydroxypropanoate + NAD+ <=> 3-Oxopropanoate + NADH + H+ (R01608, EC 1.1.1.59). Catalysed by 3-hydroxyisobutyrate/3-hydroxypropionate dehydrogenase: 119661518.
- Succinate <=> Succinyl-CoA. ITP + Succinate + CoA <=> IDP + Orthophosphate + Succinyl-CoA (R00727, EC 6.2.1.4). Catalysed by succinyl-CoA synthetase alpha subunit: Scsalpha1 (119649469); succinyl-CoA synthetase beta subunit: ScsbetaG (119653233), ScsbetaA (119660624).
- Fumarate + Acetoacetate <=> 4-Fumarylacetoacetate. Acetoacetate + Fumarate <=> 4-Fumarylacetoacetate + H2O (R01364, EC 3.7.1.2). Catalysed by fumarylacetoacetase: Faa (119650351).
- Pyruvate <=> Phosphoenolpyruvate. ATP + Pyruvate <=> ADP + Phosphoenolpyruvate (R00200, EC 2.7.1.40). Catalysed by pyruvate kinase: 119650677, 119651723.
- Pyruvate <=> Acetyl-CoA. Pyruvate + CoA + NAD+ <=> Acetyl-CoA + CO2 + NADH + H+ (R00209, EC 1.2.1.104). Catalysed by pyruvate dehydrogenase E1 component subunit alpha: 119653737, 119660731; pyruvate dehydrogenase E1 component subunit beta: Pdhb (119652285); dihydrolipoyl dehydrogenase: 119648397; pyruvate dehydrogenase E2 component (dihydrolipoyllysine-residue acetyltransferase): muc (119661177).
- Succinate semialdehyde <=> Succinate. Succinate semialdehyde + NAD+ + H2O <=> Succinate + NADH + H+ (R00713, EC 1.2.1.24). Catalysed by succinate-semialdehyde dehydrogenase: Ssadh (119658470).
- Oxaloacetate <=> Phosphoenolpyruvate. GTP + Oxaloacetate <=> GDP + Phosphoenolpyruvate + CO2 (R00431, EC 4.1.1.32). Catalysed by phosphoenolpyruvate carboxykinase (GTP): 119653433, 119653616, 119653623.
- Oxaloacetate <=> Phosphoenolpyruvate. ITP + Oxaloacetate <=> IDP + Phosphoenolpyruvate + CO2 (R00726, EC 4.1.1.32). Catalysed by phosphoenolpyruvate carboxykinase (GTP): 119653433, 119653616, 119653623.
- L-Glutamate <=> L-Glutamine. 2 L-Glutamate + NAD+ <=> L-Glutamine + 2-Oxoglutarate + NADH + H+ (R00093, EC 1.4.1.14). Catalysed by glutamate synthase (NADH): 119650296.
- L-Glutamate <=> 2-Oxoglutarate. L-Glutamate + NAD+ + H2O <=> 2-Oxoglutarate + Ammonia + NADH + H+ (R00243, EC 1.4.1.3). Catalysed by glutamate dehydrogenase (NAD(P)+): Gdh, bb8.
- 2-Oxoglutarate <=> Succinyl-CoA. 2-Oxoglutarate + CoA + NAD+ <=> Succinyl-CoA + CO2 + NADH + H+ (R08549, EC 1.2.1.105). Catalysed by 2-oxoglutarate dehydrogenase E1 component: Nc73EF (119648654); dihydrolipoyl dehydrogenase: 119648397; 2-oxoglutarate dehydrogenase E2 component (dihydrolipoamide succinyltransferase): 119658767.
- L-Glutamate <=> 4-Aminobutanoate. L-Glutamate <=> 4-Aminobutanoate + CO2 (R00261, EC 4.1.1.15). Catalysed by glutamate decarboxylase: Gad1 (119650350).
- 4-Aminobutanoate <=> Succinate semialdehyde. 4-Aminobutanoate + 2-Oxoglutarate <=> Succinate semialdehyde + L-Glutamate (R01648, EC 2.6.1.19). Catalysed by 4-aminobutyrate aminotransferase / (S)-3-amino-2-methylpropionate transaminase: Gabat (119648133).
- L-Glutamate <=> L-Glutamyl-tRNA(Glu). tRNA(Glu) + L-Glutamate + ATP <=> L-Glutamyl-tRNA(Glu) + Diphosphate + AMP (R05578, EC 6.1.1.17). Catalysed by glutamyl-tRNA synthetase: GluRS-m (119648375); bifunctional glutamyl/prolyl-tRNA synthetase: GluProRS (119653181).
- 5-Aminolevulinate <=> Porphobilinogen. 2 5-Aminolevulinate <=> Porphobilinogen + 2 H2O (R00036, EC 4.2.1.24). Catalysed by porphobilinogen synthase: 119653494.
- Porphobilinogen <=> Hydroxymethylbilane. 4 Porphobilinogen + H2O <=> Hydroxymethylbilane + 4 Ammonia (R00084, EC 2.5.1.61). Catalysed by hydroxymethylbilane synthase: l(3)02640 (119648883).
- Hydroxymethylbilane <=> Uroporphyrinogen III. Hydroxymethylbilane <=> Uroporphyrinogen III + H2O (R03165, EC 4.2.1.75). Catalysed by uroporphyrinogen-III synthase: Uros1 (119659356).
- Isocitrate <=> 2-Oxoglutarate. Isocitrate + NAD+ <=> 2-Oxoglutarate + CO2 + NADH + H+ (R00709, EC 1.1.1.41). Catalysed by isocitrate dehydrogenase (NAD+): Idh3a (119654440), Idh3b (119657923), Idh3g (119658978).
- 3-Phospho-D-glycerate <=> 3-Phosphonooxypyruvate. 3-Phospho-D-glycerate + NAD+ <=> 3-Phosphonooxypyruvate + NADH + H+ (R01513, EC 1.1.1.95). Catalysed by D-3-phosphoglycerate dehydrogenase / 2-oxoglutarate reductase: 119646458.
- D-Ribose 5-phosphate <=> 5-Phospho-alpha-D-ribose 1-diphosphate. ATP + D-Ribose 5-phosphate <=> AMP + 5-Phospho-alpha-D-ribose 1-diphosphate (R01049, EC 2.7.6.1). Catalysed by ribose-phosphate pyrophosphokinase: Prps (119649514).
- L-2-Aminoadipate 6-semialdehyde <=> L-2-Aminoadipate. L-2-Aminoadipate 6-semialdehyde + NAD+ + H2O <=> L-2-Aminoadipate + NADH + H+ (R03102, EC 1.2.1.31). Catalysed by aldehyde dehydrogenase family 7 member A1: 119657503.
- L-2-Aminoadipate 6-semialdehyde <=> L-2-Aminoadipate. L-2-Aminoadipate 6-semialdehyde + NADP+ + H2O <=> L-2-Aminoadipate + NADPH + H+ (R03103, EC 1.2.1.31). Catalysed by aldehyde dehydrogenase family 7 member A1: 119657503.
- L-Serine <=> 5,10-Methylenetetrahydromethanopterin. L-Serine + 5,6,7,8-Tetrahydromethanopterin <=> 5,10-Methylenetetrahydromethanopterin + Glycine + H2O (R09099, EC 2.1.2.1). Catalysed by glycine hydroxymethyltransferase: Shmt.
- 2-Phospho-D-glycerate <=> 3-Phospho-D-glycerate (R01518, EC 5.4.2.11). Catalysed by 2,3-bisphosphoglycerate-dependent phosphoglycerate mutase: 119650603, 119652588.
- alpha-D-Glucose 6-phosphate <=> beta-D-Fructose 6-phosphate (R02740, EC 5.3.1.9). Catalysed by glucose-6-phosphate isomerase: Pgi.
- Homogentisate <=> 4-Maleylacetoacetate. Homogentisate + Oxygen <=> 4-Maleylacetoacetate (R02519, EC 1.13.11.5). Catalysed by homogentisate 1,2-dioxygenase: hgo (119651331).
- 4-Maleylacetoacetate <=> 4-Fumarylacetoacetate (R03181, EC 5.2.1.2). Catalysed by maleylacetoacetate isomerase: 119650856, 119652617.
- 3-Fumarylpyruvate <=> Fumarate + Pyruvate. 3-Fumarylpyruvate + H2O <=> Fumarate + Pyruvate (R01085, EC 3.7.1.5). Catalysed by acylpyruvate hydrolase: 119658630.
- S-(Hydroxymethyl)glutathione <=> S-Formylglutathione. S-(Hydroxymethyl)glutathione + NAD+ <=> S-Formylglutathione + NADH + H+ (R06983, EC 1.1.1.284). Catalysed by S-(hydroxymethyl)glutathione dehydrogenase / alcohol dehydrogenase: Fdh (119656700), 119657691, 119657794, 119658051.
- S-Formylglutathione <=> Formate. S-Formylglutathione + H2O <=> Formate + Glutathione (R00527, EC 3.1.2.12). Catalysed by S-formylglutathione hydrolase: 119647281.
- Xanthine <=> Urate. Xanthine + NAD+ + H2O <=> Urate + NADH + H+ (R02103, EC 1.17.1.4). Catalysed by xanthine dehydrogenase/oxidase: 119646436, 119647022, 119647097, 119647240, 119651539, ry (119656328), 119657859.
- Urate <=> 5-Hydroxyisourate. Urate + Oxygen + H2O <=> 5-Hydroxyisourate + Hydrogen peroxide (R02106, EC 1.7.3.3). Catalysed by urate oxidase: Uro (119646430).
- (S)-Allantoin <=> Allantoate. (S)-Allantoin + H2O <=> Allantoate (R02425, EC 3.5.2.5). Catalysed by allantoinase: 119657771.
- Ammonia <=> L-Glutamine. ATP + L-Glutamate + Ammonia <=> ADP + Orthophosphate + L-Glutamine (R00253, EC 6.3.1.2). Catalysed by glutamine synthetase: Gs2 (119652476), 119653149, 119661330.
- 1,3,7-Trimethyluric acid <=> 3,6,8-Trimethylallantoin. 1,3,7-Trimethyluric acid + Oxygen + 2 H2O <=> 3,6,8-Trimethylallantoin + CO2 + Hydrogen peroxide (R07981, EC 1.7.3.3). Catalysed by urate oxidase: Uro.
- 3'-Phosphoadenylyl sulfate <=> Adenylyl sulfate. 3'-Phosphoadenylyl sulfate + H2O <=> Adenylyl sulfate + Orthophosphate (R00508, EC 3.1.3.7). Catalysed by 3'(2'), 5'-bisphosphate nucleotidase: 119651148; Golgi-resident PAP phosphatase: 119656673.
- Sulfite <=> Sulfate. Sulfite + Oxygen + H2O <=> Sulfate + Hydrogen peroxide (R00533, EC 1.8.3.1). Catalysed by sulfite oxidase: shop (119653796).
- Hydrogen sulfide <=> S-Sulfanylglutathione. Hydrogen sulfide + Glutathione + Quinone <=> S-Sulfanylglutathione + Hydroquinone (R11929, EC 1.8.5.8). Catalysed by eukaryotic sulfide quinone oxidoreductase: Sqor (119649094).
- S-Sulfanylglutathione <=> Sulfite. S-Sulfanylglutathione + Oxygen + H2O <=> Glutathione + Sulfite (R08678, EC 1.13.11.18). Catalysed by sulfur dioxygenase: 119649941, 119655921.
- Methanethiol <=> Hydrogen sulfide. Methanethiol + Oxygen + H2O <=> Hydrogen sulfide + Formaldehyde + Hydrogen peroxide (R01851, EC 1.8.3.4). Catalysed by methanethiol oxidase: 119649358, 119649562.
- Thiosulfate <=> Sulfite. Thiosulfate + Cyanide ion <=> Sulfite + Thiocyanate (R01931, EC 2.8.1.1). Catalysed by thiosulfate/3-mercaptopyruvate sulfurtransferase: 119649311.
- D-Glucose 1-phosphate <=> UDP-glucose. UTP + D-Glucose 1-phosphate <=> Diphosphate + UDP-glucose (R00289, EC 2.7.7.9). Catalysed by UTP--glucose-1-phosphate uridylyltransferase: UGP (119647814).
- UDP-glucose <=> UDP-glucuronate. UDP-glucose + H2O + 2 NAD+ <=> UDP-glucuronate + 2 NADH + 2 H+ (R00286, EC 1.1.1.22). Catalysed by UDPglucose 6-dehydrogenase: sgl (119649518).
- O-Phospho-L-serine <=> L-Serine. O-Phospho-L-serine + H2O <=> L-Serine + Orthophosphate (R00582, EC 3.1.3.3). Catalysed by phosphoserine phosphatase: aay (119654842).
- Ethanol <=> Acetaldehyde. Ethanol + NADP+ <=> Acetaldehyde + NADPH + H+ (R00746, EC 1.1.1.2). Catalysed by alcohol dehydrogenase (NADP+): 119653171.
- Ethanol <=> Acetaldehyde. Ethanol + NAD+ <=> Acetaldehyde + NADH + H+ (R00754, EC 1.1.1.1). Catalysed by S-(hydroxymethyl)glutathione dehydrogenase / alcohol dehydrogenase: Fdh, 119657691, 119657794, 119658051.
- D-Fructose <=> D-Fructose 1-phosphate. ATP + D-Fructose <=> ADP + D-Fructose 1-phosphate (R00866, EC 2.7.1.3). Catalysed by ketohexokinase: 119653422.
- D-Fructose 1-phosphate <=> Glycerone phosphate. D-Fructose 1-phosphate <=> Glycerone phosphate + D-Glyceraldehyde (R02568, EC 4.1.2.13). Catalysed by fructose-bisphosphate aldolase, class I: Ald1.
- alpha-D-Glucose <=> beta-D-Glucose (R01602, EC 5.1.3.3). Catalysed by aldose 1-epimerase: 119657751.
- beta-D-Glucose <=> beta-D-Glucose 6-phosphate. ATP + beta-D-Glucose <=> ADP + beta-D-Glucose 6-phosphate (R01600, EC 2.7.1.1). Catalysed by hexokinase: Hex-A (119654823), 119660973.
- beta-D-Glucose <=> beta-D-Glucose 6-phosphate. beta-D-Glucose + ADP <=> beta-D-Glucose 6-phosphate + AMP (R09086, EC 2.7.1.147). Catalysed by ADP-dependent glucokinase: 119648641.
- alpha-D-Glucose <=> alpha-D-Glucose 6-phosphate. ATP + alpha-D-Glucose <=> ADP + alpha-D-Glucose 6-phosphate (R01786, EC 2.7.1.1). Catalysed by hexokinase: Hex-A, 119660973.
- alpha-D-Glucose <=> alpha-D-Glucose 6-phosphate. alpha-D-Glucose + ADP <=> alpha-D-Glucose 6-phosphate + AMP (R09085, EC 2.7.1.147). Catalysed by ADP-dependent glucokinase: 119648641.
- D-Glucose 1-phosphate <=> alpha-D-Glucose 6-phosphate (R00959, EC 5.4.2.2). Catalysed by phosphoglucomutase: Pgm1 (119649232), Pgm2a (119652426).
- Butanoyl-CoA <=> Crotonoyl-CoA. Butanoyl-CoA + FAD <=> FADH2 + Crotonoyl-CoA (R01175, EC 1.3.8.1). Catalysed by butyryl-CoA dehydrogenase: 119652461, Arc42 (119659577).
- Benzoyl phosphate <=> Benzoate. Benzoyl phosphate + H2O <=> Benzoate + Orthophosphate (R01421, EC 3.6.1.7). Catalysed by acylphosphatase: 119651514, 119659411.
- Pyridoxamine <=> Pyridoxal. Pyridoxamine + H2O + Oxygen <=> Pyridoxal + Ammonia + Hydrogen peroxide (R01710, EC 1.4.3.5). Catalysed by pyridoxamine 5'-phosphate oxidase: 119659821.
- Pyridoxine <=> Pyridoxal. Pyridoxine + Oxygen <=> Pyridoxal + Hydrogen peroxide (R01711, EC 1.4.3.5). Catalysed by pyridoxamine 5'-phosphate oxidase: 119659821.
- L-Threonine <=> Glycine. L-Threonine <=> Glycine + Acetaldehyde (R00751, EC 4.1.2.48). Catalysed by threonine aldolase: 119652688.
- (S)-Lactate <=> Pyruvate. (S)-Lactate + NAD+ <=> Pyruvate + NADH + H+ (R00703, EC 1.1.1.27). Catalysed by L-lactate dehydrogenase: 119648894, 119649204.
- 6-Hydroxyhexanoic acid <=> Adipate semialdehyde. 6-Hydroxyhexanoic acid + NADP+ <=> Adipate semialdehyde + NADPH + H+ (R05231, EC 1.1.1.2). Catalysed by alcohol dehydrogenase (NADP+): 119653171.
- 3-Hydroxy-3-(4-methylpent-3-en-1-yl)glutaryl-CoA <=> 7-Methyl-3-oxo-6-octenoyl-CoA. 3-Hydroxy-3-(4-methylpent-3-en-1-yl)glutaryl-CoA <=> 7-Methyl-3-oxo-6-octenoyl-CoA + Acetate (R08090, EC 4.1.3.4). Catalysed by hydroxymethylglutaryl-CoA lyase: 119652739.
- 3-Hydroxy-5-methylhex-4-enoyl-CoA <=> 5-Methyl-3-oxo-4-hexenoyl-CoA. 3-Hydroxy-5-methylhex-4-enoyl-CoA + NAD+ <=> 5-Methyl-3-oxo-4-hexenoyl-CoA + NADH + H+ (R08094, EC 1.1.1.35). Catalysed by 3-hydroxyacyl-CoA dehydrogenase: 119653729.
- O-Phospho-L-serine <=> 3-Phosphonooxypyruvate. O-Phospho-L-serine + 2-Oxoglutarate <=> 3-Phosphonooxypyruvate + L-Glutamate (R04173, EC 2.6.1.52). Catalysed by phosphoserine aminotransferase: 119651498.
- Chloroacetaldehyde <=> Chloroacetic acid. Chloroacetaldehyde + NAD+ + H2O <=> Chloroacetic acid + NADH + H+ (R05286, EC 1.2.1.3). Catalysed by aldehyde dehydrogenase (NAD+): Aldh, 119658905, 119658906, 119659499, 119659862, 119660003, 119660009.
- trans-3-Chloro-2-propene-1-ol <=> trans-3-Chloroallyl aldehyde. trans-3-Chloro-2-propene-1-ol + NAD+ <=> trans-3-Chloroallyl aldehyde + NADH + H+ (R05233, EC 1.1.1.1). Catalysed by S-(hydroxymethyl)glutathione dehydrogenase / alcohol dehydrogenase: Fdh, 119657691, 119657794, 119658051.
- trans-3-Chloroallyl aldehyde <=> trans-3-Chloroacrylic acid. trans-3-Chloroallyl aldehyde + H2O <=> trans-3-Chloroacrylic acid + 2 H+ (R05237, EC 1.2.1.3). Catalysed by aldehyde dehydrogenase (NAD+): Aldh, 119658905, 119658906, 119659499, 119659862, 119660003, 119660009.
- cis-3-Chloro-2-propene-1-ol <=> cis-3-Chloroallyl aldehyde. cis-3-Chloro-2-propene-1-ol + NAD+ <=> cis-3-Chloroallyl aldehyde + NADH + H+ (R05234, EC 1.1.1.1). Catalysed by S-(hydroxymethyl)glutathione dehydrogenase / alcohol dehydrogenase: Fdh, 119657691, 119657794, 119658051.
- cis-3-Chloroallyl aldehyde <=> cis-3-Chloroacrylic acid. cis-3-Chloroallyl aldehyde + H2O <=> cis-3-Chloroacrylic acid + 2 H+ (R05238, EC 1.2.1.3). Catalysed by aldehyde dehydrogenase (NAD+): Aldh, 119658905, 119658906, 119659499, 119659862, 119660003, 119660009.
- Phenylacetaldehyde <=> Phenylacetic acid. Phenylacetaldehyde + NAD+ + H2O <=> Phenylacetic acid + NADH + H+ (R02536, EC 1.2.1.5). Catalysed by aldehyde dehydrogenase (NAD(P)+): Aldh-III.
- Phenylacetaldehyde <=> Phenylacetic acid. Phenylacetaldehyde + NADP+ + H2O <=> Phenylacetic acid + NADPH + H+ (R02537, EC 1.2.1.5). Catalysed by aldehyde dehydrogenase (NAD(P)+): Aldh-III.
- 1-Hydroxymethylnaphthalene <=> 1-Naphthaldehyde. 1-Hydroxymethylnaphthalene + NAD+ <=> 1-Naphthaldehyde + NADH + H+ (R06917, EC 1.1.1.1). Catalysed by S-(hydroxymethyl)glutathione dehydrogenase / alcohol dehydrogenase: Fdh, 119657691, 119657794, 119658051.
- (2-Naphthyl)methanol <=> 2-Naphthaldehyde. (2-Naphthyl)methanol + NAD+ <=> 2-Naphthaldehyde + NADH + H+ (R06927, EC 1.1.1.1). Catalysed by S-(hydroxymethyl)glutathione dehydrogenase / alcohol dehydrogenase: Fdh, 119657691, 119657794, 119658051.
- L-Fuconate <=> 2-Dehydro-3-deoxy-L-fuconate. L-Fuconate <=> 2-Dehydro-3-deoxy-L-fuconate + H2O (R03688, EC 4.2.1.68). Catalysed by L-fuconate dehydratase: 119648996.

[Other genes on the map]
- Amacr (119652938): alpha-methylacyl-CoA racemase [K01796; EC 5.1.99.4]

[Modules complete in this genome]
- Pentose phosphate pathway (Pentose phosphate cycle) (M00004)
- Pentose phosphate pathway, oxidative phase, glucose-6P => ribulose-5P (M00006)
- Pentose phosphate pathway, non-oxidative phase, fructose-6P => ribose-5P (M00007)
